Recon2.v04 (opencobra/cobratoolbox): Tryptophan metabolism
Organism: Homo sapiens
70 reactions and 51 genes.

- H+ + 5-hydroxykynurenine → CO2 + 5-Hydroxykynurenamine in the cytosol. 5-Hydroxykynurenamine decarboxy-lyase (EC 4.1.1.28), encoded by DDC.
- O2 + 5-Hydroxykynurenamine → Hydrogen peroxide + Ammonium + 4,6-Dihydroxyquinoline in the cytosol. 5-Hydroxykynurenamine:oxygen oxidoreductase(deaminating)(flavin-containing) (EC 1.4.3.4), encoded by (MAOA) or (MAOB). PMID 15035803, 8920635, 9653080.
- 2 Acetyl-CoA ⇌ CoA + Acetoacetyl-CoA in the cytosol. acetyl-CoA C-acetyltransferase (EC 2.3.1.9), encoded by KRT17. JLR- reversible form of ACACT1
- 2 Acetyl-CoA → CoA + Acetoacetyl-CoA in the mitochondrion. acetyl-CoA C-acetyltransferase, mitochondrial (EC 2.3.1.9), encoded by (HADHA) and (HADHB) or (ACAT1).
- H+ + NADH + Acetoacetyl-CoA ⇌ NAD+ + (S)-3-hydroxybutanoyl-CoA(4-) in the mitochondrion. 3-hydroxyacyl-CoA dehydrogenase (acetoacetyl-CoA) (mitochondria) (EC 1.1.1.35), encoded by (HSD17B10) or (HADH) or (HADHA) and (HADHB). PMID 17143551, 17143552. Same as EC 1.1.1.157 SAB mito. some physiological
- (S)-3-hydroxybutanoyl-CoA(4-) ⇌ H2O + crotonoyl-CoA(4-) in the mitochondrion. 3-hydroxyacyl-CoA dehydratase (3-hydroxybutanoyl-CoA) (mitochondria) (EC 4.2.1.17), encoded by (AUH) or (HADHA) and (HADHB) or (ECHS1). PMID 7558027.
- H+ + glutaryl-CoA(5-) + ubiquinone-10 ⇌ CO2 + crotonoyl-CoA(4-) + Ubiquinol-10 in the mitochondrion. Glutaryl-CoA:(acceptor) 2,3-oxidoreductase (decarboxylating) Fatty acid metabolism EC:1.3.99.7, encoded by GCDH. PMID 3081514.
- H2O + NAD+ + indol-3-ylacetaldehyde → 2 H+ + NADH + indole-3-acetate in the mitochondrion. aldehyde dehydrogenase (indole-3-acetaldehyde, NAD), mitochondrial (EC 1.5.1.12), encoded by (ALDH1B1) or (ALDH4A1) or (ALDH2) or (ALDH4A1). PMID 18983992, 18983993, 6377948. NCD. Presence of cytoplasmic and mitochondrial isozymes of human aldehyde dehydrogenase (E.C. 1.2.1.3). Genetic ref. 8621661 for Delta-1-pyrroline-5-carboxylate dehydrogenase
- H+ + glutaryl-CoA(5-) + FAD → CO2 + crotonoyl-CoA(4-) + FADH2 in the mitochondrion. glutaryl-CoA dehydrogenase (mitochondria) (EC 1.3.99.7), encoded by (GCDH) or (GCDH). SAB use of FAD is not certain
- H+ + NADH + Acetoacetyl-CoA ⇌ NAD+ + (S)-3-hydroxybutanoyl-CoA(4-) in the peroxisome. 3-hydroxyacyl-CoA dehydrogenase (acetoacetyl-CoA) (peroxisome) (EC 1.1.1.35), encoded by (EHHADH) or (HSD17B4). PMID 10319576, 11111079. Same as EC 1.1.1.157 SAB x
- (S)-3-hydroxybutanoyl-CoA(4-) ⇌ H2O + crotonoyl-CoA(4-) in the peroxisome. 3-hydroxyacyl-CoA dehydratase (3-hydroxybutanoyl-CoA) (perioxisome) (EC 4.2.1.17), encoded by (ECH1) or (EHHADH). PMID 7558027.
- H+ + L-tryptophan → CO2 + tryptaminium in the cytosol. L-Tryptophan decarboxy-lyase (EC 4.1.1.28), encoded by DDC. PMID 9924972.
- H2O + O2 + tryptaminium → Hydrogen peroxide + Ammonium + indol-3-ylacetaldehyde in the cytosol. Tryptamine:oxygen oxidoreductase(deaminating)(flavin-containing) (EC 1.4.3.4), encoded by (MAOB) or (AOC1) or (MAOA) or (AOC2) or (AOC2). PMID 15035803, 8920635, 9653080, 9924972.
- H2O + NAD+ + indol-3-ylacetaldehyde → 2 H+ + NADH + indole-3-acetate in the cytosol. aldehyde dehydrogenase (indole-3-acetaldehyde, NAD) (EC 1.2.1.3), encoded by (ALDH1A1) or (ALDH1A2) or (ALDH7A1) or (ALDH1A2) or (ALDH9A1) or (ALDH3A2) or (ALDH1A2). PMID 18983992, 18983993, 9884322. NCD. The formation rate of IAA from IAL was used to measure ALDH activity (9884322). Another ref. 2437936 for human blood aldehyde dehydrogenase
- S-Adenosyl-L-methionine + indole-3-acetate → S-Adenosyl-L-homocysteine + methyl indole-3-acetate in the cytosol. RE2133 (EC 2.1.1.6), no gene assigned. PMID 8527006.
- formaldehyde + tryptaminium ⇌ H2O + 1,2,3,4-tetrahydro-beta-carboline in the cytosol. RE2128, no gene assigned. PMID 8891913.
- O2 + 5,6,7,8-tetrahydrobiopterin + L-tryptophan → 5-hydroxy-L-tryptophan + 4a-hydroxytetrahydrobiopterin in the cytosol. L-Tryptophan,tetrahydrobiopterin:oxygen oxidoreductase (5-hydroxylating) (EC 1.14.16.4), encoded by (TPH1) or (TPH2). PMID 10727395, 12379098. SAB unlumped version of TRPHYDRO1
- H+ + 5-hydroxy-L-tryptophan → CO2 + serotonin(1+) in the cytosol. 5-Hydroxy-L-tryptophan decarboxy-lyase (EC 4.1.1.28), encoded by DDC. PMID 1540578.
- H2O + O2 + serotonin(1+) → Hydrogen peroxide + Ammonium + (5-hydroxyindol-3-yl)acetaldehyde in the cytosol. 5-Hydroxytryptamine:oxygen oxidoreductase(deaminating)(flavin-containing) (EC 1.4.3.4), encoded by (MAOA) or (MAOB). PMID 11134050, 15035803, 8920635, 9653080.
- H2O + O2 + (5-hydroxyindol-3-yl)acetaldehyde → Hydrogen peroxide + H+ + 5-Hydroxyindoleacetate in the cytosol. 5-Hydroxyindoleacetaldehyde:oxygen oxidoreductase (EC 1.2.3.1), encoded by AOX1. PMID 11306106. SAB questionable--balanced, but h2o2 production is based on an obscure comment in entrez
- S-Adenosyl-L-methionine + 5-Hydroxyindoleacetate → H+ + S-Adenosyl-L-homocysteine + 5-Methoxyindoleacetate in the cytosol. S-Adenosyl-L-methionine:N-acetylserotonin O-methyltransferase (EC 2.1.1.4), encoded by ASMT. PMID 7989373, 8397829, 8574683. SAB. Genetic and Biochemical
- H2O + NAD+ + (5-hydroxyindol-3-yl)acetaldehyde ⇌ 2 H+ + NADH + 5-Hydroxyindoleacetate in the cytosol. 5-Hydroxyindoleacetaldehyde:NAD+ oxidoreductase Tryptophan metabolism EC:1.2.1.3, encoded by ALDH3A2 or ALDH2 or ALDH1B1 or ALDH9A1 or ALDH7A1. PMID 8155713, 8605195.
- NADP+ + 5-hydroxytryptophol ⇌ H+ + NADPH + (5-hydroxyindol-3-yl)acetaldehyde in the cytosol. RE1711 (EC 1.1.1.1), no gene assigned. PMID 10336614.
- O2 + serotonin(1+) → Formyl-5-hydroxykynurenamine in the cytosol. 5-Hydroxytryptamine:oxygen 2,3-dioxygenase (indole-decyclizing) (EC 1.13.11.42), encoded by IDO1. PMID 1061163.
- serotonin(1+) + Acetyl-CoA → H+ + CoA + N-acetylserotonin in the cytosol. Acetyl-CoA:aralkylamine N-acetyltransferase (EC 2.3.1.87), encoded by AANAT. PMID 8661026.
- S-Adenosyl-L-methionine + N-acetylserotonin → H+ + S-Adenosyl-L-homocysteine + melatonin in the cytosol. S-Adenosyl-L-homocysteine:N-acetylserotonin O-methyltransferase (EC 2.1.1.4), encoded by ASMT. PMID 8397829.
- O2 + melatonin → Formyl-N-acetyl-5-methoxykynurenamine in the cytosol. Melatonin:oxygen 2,3-dioxygenase (indole-decyclizing) (EC 1.13.11.42), encoded by IDO1. PMID 4814344.
- Hydrogen peroxide + 2 Formyl-N-acetyl-5-methoxykynurenamine ⇌ H+ + CO2 + Formate + 2 N-acetyl-5-methoxykynuramine in the cytosol. RE2440, no gene assigned. PMID 12044950.
- H2O + N-formylanthranilate ⇌ H+ + Formate + anthranilate in the cytosol. N-Formylanthranilate amidohydrolase Tryptophan metabolism EC:3.5.1.9, encoded by AFMID. PMID 4140137, 4190298.
- O2 + H+ + NADPH + melatonin → H2O + NADP+ + 6-Hydroxymelatonin in the cytosol. Melatonin:NADP oxidoreductase (EC 1.14.14.1), encoded by (CYP2C19) or (CYP1A1) or (CYP1B1) or (CYP1A2). PMID 15616152. SAB made up name
- H2O + melatonin ⇌ 2 H+ + 6-Hydroxymelatonin in the cytosol. RE2426, no gene assigned. PMID 12044950.
- 4 H+ + 3 melatonin + 4 superoxide → 2 H2O + 3 Formyl-N-acetyl-5-methoxykynurenamine in the cytosol. RE2439, no gene assigned. PMID 12044950.
- H2O + melatonin ⇌ H+ + melatonin radical in the cytosol. RE2601, no gene assigned. PMID 12044950.
- H+ + melatonin radical → H2O + cyclic 3-hydroxymelatonin in the cytosol. RE2746, no gene assigned. PMID 12044950. Closed in the default model.
- S-Adenosyl-L-methionine + serotonin(1+) → H+ + S-Adenosyl-L-homocysteine + N-Methylserotonin in the cytosol. S-Adenosyl-L-methionine:amine N-methyltransferase (srtn) (EC 2.1.1.49), encoded by INMT. SAB seratonin methyltransferase
- serotonin(1+) + formaldehyde ⇌ H2O + 6-hydroxy-1,2,3,4-tetrahydro-beta-carboline in the cytosol. RE2129, no gene assigned. PMID 8891913.
- O2 + 5-hydroxy-L-tryptophan → 5-hydroxy-N-formylkynurenine in the cytosol. 5-Hydroxy-L-tryptophan:oxygen 2,3-dioxygenase (indole-decyclizing) (EC 1.13.11.52), encoded by IDO1. PMID 10564724. SAB. The E.C. number 1.13.11.42 has been deleted in 2006. Instead, replaced with E.C. 1.13.11.11 - tryptophan 2,3-dioxygenase. However, E.C. 1.13.11.11 is for the reaction L-tryptophan + O2 = N-formyl-L-kynurenine. For the reaction 5-Hydroxy-L-tryptophan (Cytosol) + O2 (Cytosol) <=> 5-Hydroxy-N-formylkynurenine, E.C. should be 1.13.11.52. Conclusion: Change E.C. to 1.13.11.52 (source: KEGG).
- O2 + L-tryptophan → N-formyl-L-kynurenine in the cytosol. L-Tryptophan:oxygen 2,3-oxidoreductase (decyclizing) (EC 1.13.11.11), encoded by (TDO2) or (IDO2) or (IDO1). PMID 8666386.
- H2O + N-formyl-L-kynurenine → H+ + Formate + L-kynurenine in the cytosol. N-Formyl-L-kynurenine amidohydrolase (EC 3.5.1.9), encoded by AFMID.
- H2O + L-kynurenine → H+ + L-alanine + anthranilate in the cytosol. kynureninase (EC 3.7.1.3), encoded by KYNU. PMID 9180257.
- O2 + H+ + NADPH + L-kynurenine → H2O + NADP+ + 3-hydroxy-L-kynurenine in the cytosol. kynurenine 3-monooxygenase (EC 1.14.13.9), encoded by KMO. PMID 9237672.
- 2-Oxoglutarate + 3-hydroxy-L-kynurenine → 4-(2-Amino-3-hydroxyphenyl)-2,4-dioxobutanoate + L-glutamate(1-) in the cytosol. 3-Hydroxy-L-kynurenine:2-oxoglutarate aminotransferase (EC 2.6.1.7), encoded by (AADAT) or (KYAT1) or (AADAT). PMID 13357462.
- H2O + Xanthurenic acid ⇌ 4-(2-Amino-3-hydroxyphenyl)-2,4-dioxobutanoate in the cytosol. Spontaneous reaction, no gene assigned. PMID 18124509, 6027578.
- 2-Oxoglutarate + L-kynurenine ⇌ H2O + L-glutamate(1-) + kynurenate in the cytosol. RE1233 (EC 2.6.1.7), encoded by KYAT1. PMID 10756023. IT - removed H[c] on right hand side
- 2-Oxoglutarate + 3-hydroxy-L-kynurenine ⇌ H2O + L-glutamate(1-) + Xanthurenic acid in the cytosol. RE2349 (EC 2.6.1.7), encoded by KYAT1. PMID 10559215, 8908429. IT - removed H[c] on right hand side even though no charged formula for Kegg compound but same as reaction RE1233C
- Xanthurenic acid ⇌ H+ + oxoxanthurenate in the cytosol. RE2594, no gene assigned. PMID 8908429, 8986443.
- 2-Oxoglutarate + 3-hydroxykynurenine-O-beta-D-glucoside ⇌ H2O + L-glutamate(1-) + xanthurenate-8-O-beta-D-glucoside in the cytosol. RE2596, no gene assigned. PMID 10409626.
- H+ + 3-hydroxy-L-kynurenine → CO2 + 3-Hydroxykynurenamine in the cytosol. 3-Hydroxykynurenamine decarboxy-lyase (EC 4.1.1.-), encoded by DDC. SAB made up name
- O2 + 3-Hydroxykynurenamine → Hydrogen peroxide + Ammonium + quinoline-4,8-diol in the cytosol. 3-Hydroxykynurenamine:oxygen oxidoreductase(deaminating)(flavin-containing) (EC 1.4.3.4), encoded by (MAOA) or (MAOB). PMID 15035803, 8920635, 9653080.
- H2O + 3-hydroxy-L-kynurenine → 3-hydroxyanthranilate + L-alanine in the cytosol. 3-Hydroxy-L-kynurenine hydrolase (EC 3.7.1.3), encoded by KYNU. PMID 9180257.
- O2 + 3-hydroxyanthranilate → H+ + cis,cis-2-amino-3-(3-oxoprop-1-enyl)but-2-enedioate in the cytosol. 3-hydroxyanthranilate 3,4-dioxygenase (EC 1.13.11.6), encoded by HAAO. PMID 7514594.
- H+ + cis,cis-2-amino-3-(3-oxoprop-1-enyl)but-2-enedioate → CO2 + 2-aminomuconate 6-semialdehyde(1-) in the cytosol. picolinic acid decarboxylase (EC 4.1.1.45), encoded by ACMSD. PMID 12140278.
- H2O + NAD+ + 2-aminomuconate 6-semialdehyde(1-) ⇌ 2 H+ + NADH + 2-aminomuconate(2-) in the cytosol. 2-Aminomuconate semialdehyde:NAD+ 6-oxidoreductase Tryptophan metabolism EC:1.2.1.32, no gene assigned.
- H2O + H+ + NADPH + 2-aminomuconate(2-) → Ammonium + NADP+ + 2-oxoadipate(2-) in the cytosol. 2-aminomuconate reductase (EC 1.5.1.-), no gene assigned. not sure about name NCD
- 2-Oxoglutarate [mitochondrion] + 2-oxoadipate(2-) [cytosol] ⇌ 2-Oxoglutarate [cytosol] + 2-oxoadipate(2-) [mitochondrion]. 2-oxoadipate shuttle (cytosol/mitochondria), encoded by SLC25A21. PMID 11083877. SAB PMID 11083877
- 2-Oxoglutarate + L-kynurenine → L-glutamate(1-) + 4-(2-aminophenyl)-2,4-dioxobutanoate in the cytosol. L-Kynurenine:2-oxoglutarate aminotransferase (EC 2.6.1.7), encoded by (AADAT) or (KYAT1) or (AADAT). PMID 15016471.
- 4-(2-aminophenyl)-2,4-dioxobutanoate → H2O + kynurenate in the cytosol. 4-(2-Aminophenyl)-2,4-dioxobutanoate dehydratase, no gene assigned. PMID 15016471, 16008534. SAB  name is a guess
- 2-aminomuconate 6-semialdehyde(1-) ⇌ H2O + H+ + Picolinic acid in the cytosol. RE0549, no gene assigned. PMID 9291104.
- cis,cis-2-amino-3-(3-oxoprop-1-enyl)but-2-enedioate → H2O + H+ + quinolinate(2-) in the cytosol. Quinolinate Synthase (Eukaryotic), no gene assigned. PMID 12140278. SAB mechanism is unclear non-enzymatic
- H2O + N-formyl-L-kynurenine → H+ + L-alanine + N-formylanthranilate in the cytosol. L-Formylkynurenine hydrolase (EC 3.7.1.3), encoded by KYNU. SAB changed to L form
- 2-Oxoglutarate + L-kynurenine ⇌ H2O + L-glutamate(1-) + kynurenate in the mitochondrion. RE1233 (EC 2.6.1.7), encoded by (AADAT) or (KYAT3). PMID 10756023. IT - fixed proton
- 2-Oxoglutarate + 3-hydroxy-L-kynurenine ⇌ H2O + L-glutamate(1-) + Xanthurenic acid in the mitochondrion. RE2349 (EC 2.6.1.7), encoded by AADAT. PMID 10559215, 8908429. IT - fixed proton
- NADP+ + 5-hydroxytryptophol ⇌ H+ + NADPH + (5-hydroxyindol-3-yl)acetaldehyde in the mitochondrion. RE1711 (EC 1.1.1.1), encoded by ADHFE1. PMID 10336614.
- H2O + NAD+ + (5-hydroxyindol-3-yl)acetaldehyde → 2 H+ + NADH + 5-Hydroxyindoleacetate in the mitochondrion. 5-Hydroxyindoleacetaldehyde:NAD+ oxidoreductase (mito) (EC 1.5.1.12), encoded by (ALDH4A1) or (ALDH1B1) or (ALDH4A1) or (ALDH2). PMID 11306106.
- H+ + NADH + 3-hydroxykynurenine-O-beta-D-glucoside ⇌ Ammonium + NAD+ + 4-(2-amino-3-hydroxyphenyl)-4-oxobutanoic acid O-glucoside in the cytosol. RE2442, no gene assigned. PMID 10409626.
- Reduced glutathione + 3-hydroxykynurenine-O-beta-D-glucoside ⇌ H2O + glutathionyl-3-hydroxykynurenine glucoside in the cytosol. RE2443 (EC 2.5.1.18), no gene assigned. PMID 10409626.
- Reduced glutathione + 3-hydroxykynurenine-O-beta-D-glucoside ⇌ H2O + glutathionyl-3-hydroxykynurenine glucoside in the mitochondrion. RE2443 (EC 2.5.1.18), encoded by (GSTZ1) or (MGST1) or (GSTK1). PMID 10409626.
- D-Mannose + L-tryptophan ⇌ H2O + 1-(1,2,3,4,5-pentahydroxypent-1-yl)-1,2,3,4-tetrahydro-beta-carboline-3-carboxylate in the cytosol. RE2476, no gene assigned. PMID 10493906.
- S-Adenosyl-L-methionine + beta-carboline → H+ + S-Adenosyl-L-homocysteine + Harman in the cytosol. RE2477, no gene assigned. PMID 1528988.
- S-Adenosyl-L-methionine + 5-hydroxytryptophol → H+ + S-Adenosyl-L-homocysteine + 5-methoxytryptophol in the cytosol. RE2562 (EC 2.1.1.6), no gene assigned. PMID 11821057, 7743212.